Brevundimonas-naejangsanensis (paromita98/RECONSTRUCTION-OF-GENOME-SCALE-METABOLIC-MODEL): dopamine degradation
Organism: Brevundimonas naejangsanensis
23 reactions and 5 genes.

1. 2,5-dioxopentanoate:NADP+ 5-oxidoreductase (rxn00196_c0), EC 1.2.1.26
   H2O + NADP + 2,5-Dioxopentanoate ⇌ 2 H+ + NADPH + 2-Oxoglutarate  (cytosol)
   Genes: NZ_CP032707_1_1326563_1327969 or NZ_CP032707_1_1634255_1632834 or NZ_CP032707_1_2027115_2025856
   KEGG R00264; MetaNetX MNXR106443

2. Acetaldehyde:NAD+ oxidoreductase (rxn00506_c0), EC 1.2.1.5
   H2O + NAD + Acetaldehyde → 2 H+ + NADH + Acetate  (cytosol)
   Genes: NZ_CP032707_1_1326563_1327969 or NZ_CP032707_1_1634255_1632834 or NZ_CP032707_1_2027295_2025856
   KEGG R00710; MetaNetX MNXR95749

3. 3-aminopropanal:NAD+ oxidoreductase (rxn00653_c0), EC 1.2.1.5
   2 H+ + NADH + beta-Alanine ⇌ H2O + NAD + 3-Aminopropanal  (cytosol)
   Genes: NZ_CP032707_1_1326563_1327969 or NZ_CP032707_1_1634255_1632834 or NZ_CP032707_1_2027295_2025856
   KEGG R00904; MetaNetX MNXR95748

4. D-Glyceraldehyde:NAD+ oxidoreductase (rxn01286_c0), EC 1.2.1.3, 1.1.1.70
   H2O + NAD + D-Glyceraldehyde → 2 H+ + NADH + Glycerate  (cytosol)
   Genes: NZ_CP032707_1_1326563_1327969 or NZ_CP032707_1_1634255_1632834 or NZ_CP032707_1_2027295_2025856
   KEGG R01752; MetaNetX MNXR100310

5. 4-Aminobutyraldehyde:NAD+ oxidoreductase (rxn01459_c0), EC 1.2.1.3, 1.1.1.70
   H2O + NADP + 4-Aminobutanal → 2 H+ + NADPH + GABA  (cytosol)
   Genes: NZ_CP032707_1_1326563_1327969 or NZ_CP032707_1_1634255_1632834 or NZ_CP032707_1_2027295_2025856
   KEGG R01986; MetaNetX MNXR94991

6. 4-aminobutanal:NAD+ 1-oxidoreductase (rxn01851_c0), EC 1.2.1.3, 1.1.1.70
   H2O + NAD + 4-Aminobutanal → 2 H+ + NADH + GABA  (cytosol)
   Genes: NZ_CP032707_1_1326563_1327969 or NZ_CP032707_1_1634255_1632834 or NZ_CP032707_1_2027295_2025856
   KEGG R02549; MetaNetX MNXR95191

7. Indole-3-acetaldehyde:NAD+ oxidoreductase (rxn01937_c0), EC 1.2.1.3, 1.1.1.70
   H2O + NAD + Indoleacetaldehyde ⇌ 2 H+ + NADH + Indoleacetate  (cytosol)
   Genes: NZ_CP032707_1_1326563_1327969 or NZ_CP032707_1_1634255_1632834 or NZ_CP032707_1_2027295_2025856
   KEGG R02678; MetaNetX MNXR95744

8. 2-Propyn-1-al:NAD+ oxidoreductase (rxn02106_c0), EC 1.2.1.3, 1.1.1.70
   H2O + NAD + 2-Propyn-1-al ⇌ 2 H+ + NADH + Propynoate  (cytosol)
   Genes: NZ_CP032707_1_1326563_1327969 or NZ_CP032707_1_1634255_1632834 or NZ_CP032707_1_2027295_2025856
   KEGG R02940; MetaNetX MNXR107839

9. D-Glucuronolactone:NAD+ oxidoreductase (rxn02122_c0), EC 1.2.1.3, 1.1.1.70
   2 H2O + NAD + Glucurone → 3 H+ + NADH + D-Glucarate  (cytosol)
   Genes: NZ_CP032707_1_1326563_1327969 or NZ_CP032707_1_1634255_1632834 or NZ_CP032707_1_2027295_2025856
   KEGG R02957; MetaNetX MNXR95753

10. 4-Trimethylammoniobutanal:NAD+ 1-oxidoreductase (rxn02350_c0), EC 1.2.1.47
   H2O + NAD + 4-Trimethylammoniobutanal ⇌ 2 H+ + NADH + gamma-butyrobetaine  (cytosol)
   Genes: NZ_CP032707_1_1326563_1327969 or NZ_CP032707_1_1634273_1632831 or NZ_CP032707_1_2027115_2025856
   KEGG R03283; MetaNetX MNXR108074

11. 3,4-Dihydroxyphenylacetaldehyde:NAD+ oxidoreductase (rxn02364_c0), EC 1.2.1.29
   H2O + NAD + Protocatechuatealdehyde ⇌ 2 H+ + NADH + Homoprotocatechuate  (cytosol)
   Genes: NZ_CP032707_1_1326563_1327969 or NZ_CP032707_1_1634255_1632834 or NZ_CP032707_1_2027295_2025856
   KEGG R03300; MetaNetX MNXR94831

12. (S)-Methylmalonate semialdehyde:NAD+ oxidoreductase (rxn02729_c0), EC 1.2.1.3, 1.1.1.70
   H2O + NAD + 3-Oxo-2-methylpropanoate ⇌ 2 H+ + NADH + Methylmalonate  (cytosol)
   Genes: NZ_CP032707_1_1326563_1327969 or NZ_CP032707_1_1634255_1632834 or NZ_CP032707_1_2027295_2025856

13. Imidazole acetaldehyde:NAD+ oxidoreductase (rxn02853_c0), EC 1.2.1.3, 1.1.1.70
   H2O + NAD + Imidazole acetaldehyde ⇌ 2 H+ + NADH + 4-Imidazoleacetate  (cytosol)
   Genes: NZ_CP032707_1_1326563_1327969 or NZ_CP032707_1_1634255_1632834 or NZ_CP032707_1_2027295_2025856
   KEGG R04065; MetaNetX MNXR95745

14. 3alpha,7alpha-Dihydroxy-5beta-cholestan-26-al:NAD+ oxidoreductase (rxn03106_c0), EC 1.2.1.3, 1.1.1.70
   H2O + NAD + 3alpha,7alpha-Dihydroxy-5beta-cholestan-26-al ⇌ 2 H+ + NADH + 3alpha,7alpha-Dihydroxy-5beta-cholestanate  (cytosol)
   Genes: NZ_CP032707_1_1326563_1327969 or NZ_CP032707_1_1634255_1632834 or NZ_CP032707_1_2027295_2025856
   KEGG R04506; MetaNetX MNXR108934

15. 3,4-Dihydroxymandelaldehyde:NAD+ oxidoreductase (rxn03335_c0), EC 1.2.1.5
   H2O + NAD + 3,4-Dihydroxymandelaldehyde ⇌ 2 H+ + NADH + Dihydroxymandelic acid  (cytosol)
   Genes: NZ_CP032707_1_1326563_1327969 or NZ_CP032707_1_1634255_1632834 or NZ_CP032707_1_2027295_2025856
   KEGG R04882; MetaNetX MNXR109188

16. 3-Methoxy-4-hydroxyphenylglycolaldehyde:NAD+ oxidoreductase (rxn03343_c0), EC 1.2.1.5
   H2O + NAD + 3-Methoxy-4-hydroxyphenylglycolaldehyde ⇌ 2 H+ + NADH + Vanillylmandelic acid  (cytosol)
   Genes: NZ_CP032707_1_1326563_1327969 or NZ_CP032707_1_1634255_1632834 or NZ_CP032707_1_2027295_2025856
   KEGG R04891; MetaNetX MNXR109196

17. 5-Hydroxyindoleacetaldehyde:NAD+ oxidoreductase (rxn03354_c0), EC 1.2.1.3, 1.1.1.70
   H2O + NAD + 5-Hydroxyindoleacetaldehyde ⇌ 2 H+ + NADH + 5-Hydroxyindoleacetate  (cytosol)
   Genes: NZ_CP032707_1_1326563_1327969 or NZ_CP032707_1_1634255_1632834 or NZ_CP032707_1_2027295_2025856
   KEGG R04903; MetaNetX MNXR109205

18. N4-Acetylaminobutanal:NAD+ oxidoreductase (rxn03423_c0), EC 1.2.1.3, 1.1.1.70
   H2O + NAD + N4-Acetylaminobutanal ⇌ 2 H+ + NADH + 4-Acetamidobutanoate  (cytosol)
   Genes: NZ_CP032707_1_1326563_1327969 or NZ_CP032707_1_1634255_1632834 or NZ_CP032707_1_2027295_2025856
   KEGG R05050; MetaNetX MNXR101805

19. Chloroacetaldehyde:NAD+ oxidoreductase (rxn03598_c0), EC 1.2.1.3, 1.1.1.70
   H2O + NAD + 2-Chloroethanal ⇌ 2 H+ + NADH + Chloroacetic acid  (cytosol)
   Genes: NZ_CP032707_1_1326563_1327969 or NZ_CP032707_1_1634255_1632834 or NZ_CP032707_1_2027295_2025856
   KEGG R05286; MetaNetX MNXR109457

20. Aldehyde:NAD+ oxidoreductase (rxn04234_c0), EC 1.2.1.3, 1.1.1.70
   H2O + NAD + Perillaldehyde ⇌ 2 H+ + NADH + Perillic acid  (cytosol)
   Genes: NZ_CP032707_1_1326563_1327969 or NZ_CP032707_1_1634255_1632834 or NZ_CP032707_1_2027295_2025856
   KEGG R06366; MetaNetX MNXR110183

21. 1-octanal dehydrogenase (NAD+) (rxn09975_c0), EC 1.2.1.3, 1.1.1.70
   H2O + NAD + octanal ⇌ 2 H+ + NADH + octanoate  (cytosol)
   Genes: NZ_CP032707_1_1326563_1327969 or NZ_CP032707_1_1634255_1632834 or NZ_CP032707_1_2027295_2025856
   MetaNetX MNXR95760

22. fatty aldehyde dehydrogenase (rxn19124_c0), EC 1.2.1.3, 1.1.1.70
   H2O + NAD + 1-Octanal ⇌ 2 H+ + NADH + octanoate  (cytosol)
   Genes: NZ_CP032707_1_1326563_1327969 or NZ_CP032707_1_1634255_1632834 or NZ_CP032707_1_2027295_2025856

23. 3-Butyn-1-al:NAD+ oxidoreductase (rxn33160_c0), EC 1.2.1.3, 1.1.1.70
   H2O + NAD + 3-Butyn-1-al ⇌ 2 H+ + NADH + 3-Butynoate  (cytosol)
   Genes: NZ_CP032707_1_1326563_1327969 or NZ_CP032707_1_1634255_1632834 or NZ_CP032707_1_2027295_2025856

Genes: NZ_CP032707_1_1326563_1327969, NZ_CP032707_1_1634255_1632834, NZ_CP032707_1_2027115_2025856, NZ_CP032707_1_2027295_2025856, NZ_CP032707_1_1634273_1632831